Steroid degradation in Salmonella enterica subsp. enterica serovar Typhi str. CT18
Subsystem of Path2Models BMID000000141741, a genome-scale metabolic model of Salmonella enterica subsp. enterica serovar Typhi str. CT18. It holds 6 reactions.
The model assigns no subsystems; reactions are grouped by the KEGG pathway of their KEGG reaction, so a group may be only a fragment of its pathway. Arrows are two-way because the pipeline did not curate directions.

1. 4,5:9,10-diseco-3-hydroxy-5,9,17-trioxoandrosta-1(10),2-diene-4-oate hydrolase ( (2Z,4Z)-2-hydroxyhexa-2,4-dienoate-forming), EC 3.7.1.17
   H2O + 3-Hydroxy-5,9,17-trioxo-4,5:9,10-disecoandrosta-1(10),2-dien-4-oate <=> H(+) + 2-Hydroxy-cis-hex-2,4-dienoate + 9,17-dioxo-1,2,3,4,10,19-hexanorandrostan-5-oate  (intracellular)

2. 3,4-Dihydroxy-9,10-secoandrosta-1,3,5(10)-triene-9,17-dione:oxygen 4,5-oxidoreductase (decyclizing), EC 1.13.11.25
   H(+) + 3-Hydroxy-5,9,17-trioxo-4,5:9,10-disecoandrosta-1(10),2-dien-4-oate <=> 3,4-dihydroxy-9,10-secoandrosta-1,3,5(10)-triene-9,17-dione + dioxygen  (intracellular)

3. 3-hydroxy-9,10-secoandrosta-1,3,5(10)-triene-9,17-dione,FMNH2:oxygen oxidoreductase, EC 1.14.14.12
   H(+) + H2O + 3,4-dihydroxy-9,10-secoandrosta-1,3,5(10)-triene-9,17-dione + flavin mononucleotide <=> FMNH2 + dioxygen + 3-hydroxy-9,10-secoandrosta-1,3,5(10)-triene-9,17-dione  (intracellular)

4. R09885
   3-hydroxy-9,10-secoandrosta-1,3,5(10)-triene-9,17-dione <=> 9alpha-hydroxyandrosta-1,4-diene-3,17-dione  (intracellular)

5. androsta-1,4-diene-3,17-dione,NADH:oxygen oxidoreductase (9alpha-hydroxylating), EC 1.14.13.142
   H2O + 9alpha-hydroxyandrosta-1,4-diene-3,17-dione + NAD(+) <=> H(+) + NADH(2-) + androsta-1,4-diene-3,17-dione + dioxygen  (intracellular)

6. androstenedione:acceptor Delta1-oxidoreductase, EC 1.3.99.4
   androstenedione + an oxidized electron acceptor <=> AH2 + androsta-1,4-diene-3,17-dione  (intracellular)